A KEGG organism pathway
Organism: Haemophilus influenzae KR494 (serotype f) (Prokaryotes > Bacteria > other Gammaproteobacteria > Haemophilus)
Derived from the reference map by orthology, which does not show that the pathway is active here.

Interactions and regulation (reference wiring, genes placed by orthology):
  Orthophosphate is linked to phoR (relation type not given).
  phoR activates phoB by phosphorylation.
  Nitrate/Nitrite is linked to narQ (relation type not given).
  narQ activates narP by phosphorylation.
  L-Noradrenaline/L-Adrenaline activates qseC.
  qseC activates qseB by phosphorylation.
  Ubiquinone/Menaquinone/2-Demethylmenaquinone inhibits arcB.
  arcB activates arcA by phosphorylation.
  glnD activates glnB.
  L-Noradrenaline/L-Adrenaline is linked to qseC (relation type not given).

Genes:
  frdA (HifGL_000510): fumarate reductase, subunit A [K00244; EC 1.3.5.1]
  frdB (HifGL_000509): fumarate reductase [K00245; EC 1.3.5.1]
  frdC (HifGL_000508): fumarate reductase, subunit C [K00246]
  frdD (HifGL_000507): fumarate reductase subunit D [K00247]
  cydA (HifGL_000738): cytochrome oxidase subunit I [K00425; EC 7.1.1.7]
  HifGL_000737: cytochrome d ubiquinol oxidase subunit II [K00426; EC 7.1.1.7]
  atoB (HifGL_000446): acetyl-CoA acetyltransferase [K00626; EC 2.3.1.9]
  glnD (HifGL_001395): PII uridylyl-transferase [K00990; EC 2.7.7.59]
  atoD (HifGL_000449): acetyl-CoA:acetoacetyl-CoA transferase subunit alpha [K01034; EC 2.8.3.8, 2.8.3.9]
  atoA (HifGL_000448): acetate CoA-transferase subunit beta [K01035; EC 2.8.3.8, 2.8.3.9]
  citF (HifGL_001520): citrate lyase subunit alpha [K01643; EC 2.8.3.10]
  citE (HifGL_001521): citrate lyase subunit beta [K01644; EC 4.1.3.34]
  citD (HifGL_001522): citrate lyase subunit gamma (acyl carrier protein) [K01646]
  citC (HifGL_001523): citrate pro-3S-lyase ligase [K01910; EC 6.2.1.22]
  glnA (HifGL_000073): glutamine synthetase [K01915; EC 6.3.1.2]
  bexD (HifGL_000668): polysaccharide biosynthesis/export protein [K01991]
  pstS (HifGL_001129): phosphate transport system substrate-binding protein [K02040]
  atoE (HifGL_000447): short-chain fatty acids transporter [K02106]
  dnaA (HifGL_000620): chromosomal replication initiator protein [K02313]
  csrA (HifGL_000488): carbon storage regulator [K03563]
  glnB (HifGL_000108): nitrogen regulatory protein P-II 1 [K04751]
  aef3c (HifGL_000991): outer membrane usher protein [K07347]
  phoR (HifGL_001124): phosphate regulon sensor protein PhoR [K07636; EC 2.7.13.3]
  qseC (HifGL_001385): sensor protein QseC [K07645; EC 2.7.13.3]
  arcB (HifGL_001591): signal transduction histidine kinase [K07648; EC 2.7.13.3]
  phoB (HifGL_001125): two-component system, OmpR family, phosphate regulon response regulator PhoB [K07657]
  cpxR (HifGL_000514): two-component system, OmpR family, response regulator CpxR [K07662]
  qseB (HifGL_001386): two-component system, OmpR family, response regulator QseB [K07666]
  narQ (HifGL_000005): NarQ [K07674; EC 2.7.13.3]
  narP (HifGL_000173): two-component system, NarL family, nitrate/nitrite response regulator NarP [K07685]
  arcA (HifGL_000084): two-component system, OmpR family, aerobic respiration control protein ArcA [K07773]
  dcuB1 (HifGL_000358): anaerobic C4-dicarboxylate transporter DcuB [K07792]
  dcuB2 (HifGL_000820): anaerobic C4-dicarboxylate transporter DcuB [K07792]
  crp (HifGL_000583): CRP/FNR family transcriptional regulator, cyclic AMP receptor protein [K10914]
  citXG (HifGL_001519): CitXG [K13927; EC 2.7.7.61, 2.4.2.52]
  siaT (HifGL_000826): TRAP-type transport system permease protein [K21393]

Name of this pathway: Two-component system - Haemophilus influenzae KR494 (serotype f)
KEGG pathway hik02020
Class: Environmental Information Processing > Signal transduction
